One subsystem of AGORA2 Streptococcus agalactiae BSU451, a genome-scale metabolic model of Streptococcus agalactiae BSU451, version 2.01: 472 reactions and 138 genes (part 2 of 3).

161. transport of D-Glucuronate Di-N-Desethylamiodarone Glucuronide Conjugate (DDEA_Glc)
   Di-N-Desethylamiodarone Glucuronide Conjugate (DDEA_Glc) [extracellular space] -> Di-N-Desethylamiodarone Glucuronide Conjugate (DDEA_Glc) [cytosol]
   Genes: 1105232.3.1435_58.peg

162. beta-glucuronidase reaction product export Di-N-Desethylamiodarone (DDEA)
   Di-N-Desethylamiodarone (DDEA) [cytosol] -> Di-N-Desethylamiodarone (DDEA) [extracellular space]

163. transport of D-Glucuronate Desmethylastemozole Glucuronide
   Desmethylastemozole Glucuronide [extracellular space] -> Desmethylastemozole Glucuronide [cytosol]
   Genes: 1105232.3.1435_58.peg

164. beta-glucuronidase reaction product export Desmethylastemizole
   Desmethylastemizole [cytosol] -> Desmethylastemizole [extracellular space]

165. Gemcitabine (2,2-difluorodeoxycytidine) Purine nucleoside ABC transporter
   ATP [cytosol] + Gemcitabine [extracellular space] + H2O [cytosol] -> ADP [cytosol] + Gemcitabine [cytosol] + H+ [cytosol] + phosphate [cytosol]
   Genes: 1105232.3.1203_25.peg or 1105232.3.1204_24.peg or 1105232.3.1205_23.peg or 1105232.3.1206_22.peg or 1105232.3.1212_23.peg

166. 2,2-Difluorodeoxyuridine export
   2,2-Difluorodeoxyuridine [cytosol] -> 2,2-Difluorodeoxyuridine [extracellular space]
   Genes: 1105232.3.1203_25.peg or 1105232.3.1204_24.peg or 1105232.3.1205_23.peg or 1105232.3.1206_22.peg or 1105232.3.1212_23.peg

167. transport of D-Glucuronate Digoxin 16-Glucuronide
   Digoxin 16-Glucuronide [extracellular space] -> Digoxin 16-Glucuronide [cytosol]
   Genes: 1105232.3.1435_58.peg

168. beta-glucuronidase reaction product export Digoxin
   Digoxin [cytosol] -> Digoxin [extracellular space]

169. transport of D-Glucuronate Deleobuvir Glucuronide
   Deleobuvir Glucuronide [extracellular space] -> Deleobuvir Glucuronide [cytosol]
   Genes: 1105232.3.1435_58.peg

170. beta-glucuronidase reaction product export Deleobuvir
   Deleobuvir [cytosol] -> Deleobuvir [extracellular space]

171. beta-glucuronidase reaction product export 5-O-Desmethyl Donepezil
   5-O-Desmethyl Donepezil [cytosol] -> 5-O-Desmethyl Donepezil [extracellular space]

172. beta-glucuronidase reaction product export 6-O-Desmethyldonepezil
   6-O-Desmethyldonepezil [cytosol] -> 6-O-Desmethyldonepezil [extracellular space]

173. transport of D-Glucuronate Donepezil Metabolite M11
   Donepezil Metabolite M11 [extracellular space] -> Donepezil Metabolite M11 [cytosol]
   Genes: 1105232.3.1435_58.peg

174. transport of D-Glucuronate Donepezil Metabolite M12
   Donepezil Metabolite M12 [extracellular space] -> Donepezil Metabolite M12 [cytosol]
   Genes: 1105232.3.1435_58.peg

175. transport of D-Glucuronate Donepezil Metabolite M13
   Donepezil Metabolite M13 [extracellular space] -> Donepezil Metabolite M13 [cytosol]
   Genes: 1105232.3.1435_58.peg

176. transport of D-Glucuronate Donepezil Metabolite M14
   Donepezil Metabolite M14 [extracellular space] -> Donepezil Metabolite M14 [cytosol]
   Genes: 1105232.3.1435_58.peg

177. beta-glucuronidase reaction product export Donepezil Metabolite M9
   Donepezil Metabolite M9 [cytosol] -> Donepezil Metabolite M9 [extracellular space]

178. transport of D-Glucuronate Etravarine Dihydroxylated Glucuronide
   Etravarine Dihydroxylated Glucuronide [extracellular space] -> Etravarine Dihydroxylated Glucuronide [cytosol]
   Genes: 1105232.3.1435_58.peg

179. beta-glucuronidase reaction product export Etravarine Dihydroxylated (M4  M5  M6)
   Etravarine Dihydroxylated (M4, M5, M6) [cytosol] -> Etravarine Dihydroxylated (M4, M5, M6) [extracellular space]

180. transport of D-Glucuronate Dihydroxyvoriconazole Glucuronide
   Dihydroxyvoriconazole Glucuronide [extracellular space] -> Dihydroxyvoriconazole Glucuronide [cytosol]
   Genes: 1105232.3.1435_58.peg

181. beta-glucuronidase reaction product export Dihydroxyvoriconazole
   Dihydroxyvoriconazole [cytosol] -> Dihydroxyvoriconazole [extracellular space]

182. Deoxyribose transport via ABC system
   ATP [cytosol] + 2-deoxy-D-ribose [extracellular space] + H2O [cytosol] -> ADP [cytosol] + 2-deoxy-D-ribose [cytosol] + H+ [cytosol] + phosphate [cytosol]
   Genes: SAG0101_RS111130 and SAG0101_RS111140 and SAG0101_RS111135 and SAG0101_RS111125

183. transport of D-Glucuronate Dextrorphan O-Glucuronide
   Dextrorphan O-Glucuronide [extracellular space] -> Dextrorphan O-Glucuronide [cytosol]
   Genes: 1105232.3.1435_58.peg

184. beta-glucuronidase reaction product export Dextrorphan
   Dextrorphan [cytosol] -> Dextrorphan [extracellular space]

185. D-Lactate Transport via Proton Symport
   H+ [extracellular space] + D-lactate [extracellular space] <-> H+ [cytosol] + D-lactate [cytosol]

186. transport of D-Glucuronate Efavirenz Glucuronide
   Efavirenz Glucuronide [extracellular space] -> Efavirenz Glucuronide [cytosol]
   Genes: 1105232.3.1435_58.peg

187. beta-glucuronidase reaction product export Efavirenz
   Efavirenz [cytosol] -> Efavirenz [extracellular space]

188. transport of D-Glucuronate Eltrombopag Glucuronide (M2)
   Eltrombopag Glucuronide (M2) [extracellular space] -> Eltrombopag Glucuronide (M2) [cytosol]
   Genes: 1105232.3.1435_58.peg

189. transport of D-Glucuronate Eltrombopag M3 (Glucuronide Conjugate)
   Eltrombopag M3 (Glucuronide Conjugate) [extracellular space] -> Eltrombopag M3 (Glucuronide Conjugate) [cytosol]
   Genes: 1105232.3.1435_58.peg

190. transport of D-Glucuronate Eltrombopag M4 (Glucuronide Conjugate)
   Eltrombopag M4 (Glucuronide Conjugate) [extracellular space] -> Eltrombopag M4 (Glucuronide Conjugate) [cytosol]
   Genes: 1105232.3.1435_58.peg

191. beta-glucuronidase reaction product export Eltrombopag
   Eltrombopag [cytosol] -> Eltrombopag [extracellular space]

192. beta-glucuronidase reaction product export estradiol
   Estradiol c [cytosol] -> Estradiol c [extracellular space]

193. Transport of estradiol-17-glucuronide
   17beta-estradiol 3-glucosiduronic acid [extracellular space] -> 17beta-estradiol 3-glucosiduronic acid [cytosol]
   Genes: 1105232.3.1435_58.peg

194. beta-glucuronidase reaction product export estriol
   Estriol c [cytosol] -> Estriol c [extracellular space]

195. beta-glucuronidase reaction product export estrone
   Estrone cytosol [cytosol] -> Estrone cytosol [extracellular space]

196. Transport of Estrone-3-glucuronide
   estrone 3-glucosiduronic acid [extracellular space] -> estrone 3-glucosiduronic acid [cytosol]
   Genes: 1105232.3.1435_58.peg

197. ethanol reversible transport via proton symport
   Ethanol [extracellular space] + H+ [extracellular space] <-> Ethanol [cytosol] + H+ [cytosol]

198. transport of D-Glucuronate Ezetimibe Glucuronide
   Ezetimibe Glucuronide [extracellular space] -> Ezetimibe Glucuronide [cytosol]
   Genes: 1105232.3.1435_58.peg

199. beta-glucuronidase reaction product export Ezetimibe
   Ezetimibe [cytosol] -> Ezetimibe [extracellular space]

200. iron (II) transport via ABC system
   ATP [cytosol] + Fe2+ [extracellular space] + H2O [cytosol] -> ADP [cytosol] + Fe2+ [cytosol] + H+ [cytosol] + phosphate [cytosol]

201. iron (III) transport via ABC system, EC 3.6.3.30
   ATP [cytosol] + Fe3+ [extracellular space] + H2O [cytosol] -> ADP [cytosol] + Fe3+ [cytosol] + H+ [cytosol] + phosphate [cytosol]

202. Ferrichrome transport via ABC module
   ATP [cytosol] + Ferrichrome [extracellular space] + H2O [cytosol] -> ADP [cytosol] + Ferrichrome [cytosol] + H+ [cytosol] + phosphate [cytosol]
   Genes: (unknown gene and SAG0101_RS115465 and unknown genes and (SAG0101_RS115475 or SAG0101_RS119680) and unknown genes

203. iron (III) dicitrate transport via ABC system
   ATP [cytosol] + 2 Citrate [extracellular space] + Fe3+ [extracellular space] + H2O [cytosol] -> ADP [cytosol] + 2 Citrate [cytosol] + Fe3+ [cytosol] + H+ [cytosol] + phosphate [cytosol]
   Genes: SAG0101_RS115480

204. formate transport via diffusion
   Formate [extracellular space] <-> Formate [cytosol]

205. D-fructose transport via PEP:Pyr PTS
   D-Fructose [extracellular space] + Phosphoenolpyruvate [cytosol] -> D-Fructose 1-phosphate [cytosol] + Pyruvate [cytosol]
   Genes: (SAG0101_RS119930 or SAG0101_RS120330) and (SAG0101_RS120330 or SAG0101_RS119930) and unknown gene and (SAG0101_RS120330 or SAG0101_RS119930) and SAG0101_RS114720

206. transport of D-Glucuronate fluvstatin-glucuronide
   fluvstatin-glucuronide [extracellular space] -> fluvstatin-glucuronide [cytosol]
   Genes: 1105232.3.1435_58.peg

207. transport of D-Glucuronate des-isopropyl-dihydro-fluvastatin-tetranor-glucuronide
   des-isopropyl-dihydro-fluvastatin-tetranor-glucuronide [extracellular space] -> des-isopropyl-dihydro-fluvastatin-tetranor-glucuronide [cytosol]
   Genes: 1105232.3.1435_58.peg

208. beta-glucuronidase reaction product export des-isopropyl-dihydro-fluvastatin-tetranor
   des-isopropyl-dihydro-fluvastatin-tetranor [cytosol] -> des-isopropyl-dihydro-fluvastatin-tetranor [extracellular space]

209. beta-glucuronidase reaction product export fluvastatin
   fluvastatin [cytosol] -> fluvastatin [extracellular space]

210. Galactitol transport via PEP:Pyr PTS
   galactitol [extracellular space] + Phosphoenolpyruvate [cytosol] -> Galactitol 1-phosphate [cytosol] + Pyruvate [cytosol]
   Genes: unknown gene and SAG0101_RS117555 and (SAG0101_RS117545 or SAG0101_RS117570) and (SAG0101_RS117565 or SAG0101_RS117550 or SAG0101_RS112930) and SAG0101_RS114720

211. D-galactose transport via ABC system, EC 3.6.3.17
   ATP [cytosol] + D-Galactose [extracellular space] + H2O [cytosol] -> ADP [cytosol] + D-Galactose [cytosol] + H+ [cytosol] + phosphate [cytosol]

212. D-glucosamine transport via PEP:Pyr PTS
   D-Glucosamine [extracellular space] + Phosphoenolpyruvate [cytosol] -> D-Glucosamine 6-phosphate [cytosol] + Pyruvate [cytosol]
   Genes: SAG0101_RS114720 and unknown gene

213. gbbtn[c] ABC transport
   ATP [cytosol] + gamma-butyrobetaine [extracellular space] + H2O [cytosol] -> ADP [cytosol] + gamma-butyrobetaine [cytosol] + H+ [cytosol] + phosphate [cytosol]
   Genes: SAG0101_RS112890 and SAG0101_RS112895 and SAG0101_RS112890

214. transport of D-Glucuronate glucuronide-conjugate of 3-methoxy-acetaminophen
   glucuronide-conjugate of 3-methoxy-acetaminophen [extracellular space] -> glucuronide-conjugate of 3-methoxy-acetaminophen [cytosol]
   Genes: 1105232.3.1435_58.peg

215. glucuronate transport in via proton symport
   D-glucuronate [extracellular space] + H+ [extracellular space] <-> D-glucuronate [cytosol] + H+ [cytosol]

216. D-glucose transport via ABC system, EC 3.6.3.17
   ATP [cytosol] + D-glucose [extracellular space] + H2O [cytosol] -> ADP [cytosol] + D-glucose [cytosol] + H+ [cytosol] + phosphate [cytosol]
   Genes: (SAG0101_RS117525 and unknown genes or SAG0101_RS113235

217. D-glucose transport via PEP:Pyr PTS
   D-glucose [extracellular space] + Phosphoenolpyruvate [cytosol] -> D-Glucose 6-phosphate [cytosol] + Pyruvate [cytosol]
   Genes: (SAG0101_RS114720 and unknown genes or (SAG0101_RS113395 and SAG0101_RS113395)

218. L-glutamine transport via ABC system, EC 3.6.3.21
   ATP [cytosol] + L-glutamine [extracellular space] + H2O [cytosol] -> ADP [cytosol] + L-glutamine [cytosol] + H+ [cytosol] + phosphate [cytosol]
   Genes: 1105232.3.446_24.peg

219. transport of D-Glucuronate Galantamine Glucuronide
   Galantamine Glucuronide [extracellular space] -> Galantamine Glucuronide [cytosol]
   Genes: 1105232.3.1435_58.peg

220. beta-glucuronidase reaction product export Galantamine
   Galantamine [cytosol] -> Galantamine [extracellular space]

221. L-glutamate transport via proton symport, reversible
   L-glutamate [extracellular space] + H+ [extracellular space] <-> L-glutamate [cytosol] + H+ [cytosol]

222. Glycyl-L-asparagine transport via ABC system
   ATP [cytosol] + Glycyl-L-asparagine [extracellular space] + H2O [cytosol] -> ADP [cytosol] + Glycyl-L-asparagine [cytosol] + H+ [cytosol] + phosphate [cytosol]
   Genes: SAG0101_RS110960 or (SAG0101_RS110970 or SAG0101_RS118635) or (SAG0101_RS110965 or SAG0101_RS118640) or SAG0101_RS110980

223. Glycyl-L-aspartate transport via ABC system
   ATP [cytosol] + Glycyl-L-aspartate [extracellular space] + H2O [cytosol] -> ADP [cytosol] + Glycyl-L-aspartate [cytosol] + H+ [cytosol] + phosphate [cytosol]
   Genes: SAG0101_RS110960 or (SAG0101_RS110970 or SAG0101_RS118635) or (SAG0101_RS118640 or SAG0101_RS110965) or SAG0101_RS110980

224. Glycine betaine transport via ABC system
   ATP [cytosol] + glycine betaine [extracellular space] + H2O [cytosol] -> ADP [cytosol] + glycine betaine [cytosol] + H+ [cytosol] + phosphate [cytosol]
   Genes: (SAG0101_RS112890 and SAG0101_RS112890 and SAG0101_RS112895) or SAG0101_RS111575 or SAG0101_RS0110940 or SAG0101_RS112895

225. Glycine betaine transport via proton symport, reversible
   glycine betaine [extracellular space] + H+ [extracellular space] <-> glycine betaine [cytosol] + H+ [cytosol]
   Genes: SAG0101_RS116045

226. glycerol-3-phosphate transport in via proton symport irreversible
   Glycerol 3-phosphate [extracellular space] + H+ [extracellular space] -> Glycerol 3-phosphate [cytosol] + H+ [cytosol]
   Genes: SAG0101_RS119470 or WP_000914221.1

227. Gly-Cys ABC transporter
   ATP [cytosol] + Gly-Cys [extracellular space] + H2O [cytosol] -> ADP [cytosol] + Gly-Cys [cytosol] + H+ [cytosol] + phosphate [cytosol]
   Genes: SAG0101_RS110960 or (SAG0101_RS110970 or SAG0101_RS118635) or (SAG0101_RS110965 or SAG0101_RS118640) or SAG0101_RS110980

228. Glycerol Transport via Channel
   Glycerol [cytosol] <-> Glycerol [extracellular space]
   Genes: SAG0101_RS116660 or SAG0101_RS118035

229. Glycyl-L-glutamine transport via ABC system
   ATP [cytosol] + Glycyl-L-glutamine [extracellular space] + H2O [cytosol] -> ADP [cytosol] + Glycyl-L-glutamine [cytosol] + H+ [cytosol] + phosphate [cytosol]
   Genes: SAG0101_RS110960 or (SAG0101_RS118635 or SAG0101_RS110970) or (SAG0101_RS110965 or SAG0101_RS118640) or SAG0101_RS110980

230. Glycyl-L-glutamate transport via ABC system
   ATP [cytosol] + Glycyl-L-glutamate [extracellular space] + H2O [cytosol] -> ADP [cytosol] + Glycyl-L-glutamate [cytosol] + H+ [cytosol] + phosphate [cytosol]
   Genes: SAG0101_RS110960 or (SAG0101_RS118635 or SAG0101_RS110970) or (SAG0101_RS110965 or SAG0101_RS118640) or SAG0101_RS110980

231. Transport of Glycylleucine by the Apical Pept1 Amino Acid Transporters
   Glycylleucine [extracellular space] + H+ [extracellular space] -> Glycylleucine [cytosol] + H+ [cytosol]
   Genes: SAG0101_RS110960 or (SAG0101_RS118635 or SAG0101_RS110970) or (SAG0101_RS110965 or SAG0101_RS118640) or SAG0101_RS110980

232. Glycyl-L-methionine transport via ABC system
   ATP [cytosol] + Glycyl-L-methionine [extracellular space] + H2O [cytosol] -> ADP [cytosol] + Glycyl-L-methionine [cytosol] + H+ [cytosol] + phosphate [cytosol]
   Genes: SAG0101_RS110960 or (SAG0101_RS118635 or SAG0101_RS110970) or (SAG0101_RS110965 or SAG0101_RS118640) or SAG0101_RS110980

233. Glycyl-L-phenylalanine transport via ABC system
   ATP [cytosol] + Glycylphenylalanine [extracellular space] + H2O [cytosol] -> ADP [cytosol] + Glycylphenylalanine [cytosol] + H+ [cytosol] + phosphate [cytosol]
   Genes: SAG0101_RS110960 or (SAG0101_RS110970 or SAG0101_RS118635) or (SAG0101_RS110965 or SAG0101_RS118640) or SAG0101_RS110980

234. Glycyl-L-proline transport via ABC system
   ATP [cytosol] + Glycylproline [extracellular space] + H2O [cytosol] -> ADP [cytosol] + Glycylproline [cytosol] + H+ [cytosol] + phosphate [cytosol]
   Genes: SAG0101_RS110960 or (SAG0101_RS110970 or SAG0101_RS118635) or (SAG0101_RS110965 or SAG0101_RS118640) or SAG0101_RS110980

235. Glycyl-L-tyrosine transport via ABC system
   ATP [cytosol] + Glycyl-L-tyrosine [extracellular space] + H2O [cytosol] -> ADP [cytosol] + Glycyl-L-tyrosine [cytosol] + H+ [cytosol] + phosphate [cytosol]
   Genes: SAG0101_RS110960 or (SAG0101_RS110970 or SAG0101_RS118635) or (SAG0101_RS110965 or SAG0101_RS118640) or SAG0101_RS110980

236. transport of D-Glucuronate Gemfibrozil 1-O-Beta-Glucuronide
   Gemfibrozil 1-O-Beta-Glucuronide [extracellular space] -> Gemfibrozil 1-O-Beta-Glucuronide [cytosol]
   Genes: 1105232.3.1435_58.peg

237. transport of D-Glucuronate M3 Glucuronide
   M3 Glucuronide [extracellular space] -> M3 Glucuronide [cytosol]
   Genes: 1105232.3.1435_58.peg

238. beta-glucuronidase reaction product export Gemfibrozil M3 (Benzoic Acid Metabolite)
   Gemfibrozil M3 (Benzoic Acid Metabolite) [cytosol] -> Gemfibrozil M3 (Benzoic Acid Metabolite) [extracellular space]

239. transport of D-Glucuronate M2 Glucuronide
   M2 Glucuronide [extracellular space] -> M2 Glucuronide [cytosol]
   Genes: 1105232.3.1435_58.peg

240. beta-glucuronidase reaction product export Gemfibrozil M2 (Benzyl Alcohol Metabolite)
   Gemfibrozil M2 (Benzyl Alcohol Metabolite) [cytosol] -> Gemfibrozil M2 (Benzyl Alcohol Metabolite) [extracellular space]

241. transport of D-Glucuronate M1 Glucuronide
   M1 Glucuronide [extracellular space] -> M1 Glucuronide [cytosol]
   Genes: 1105232.3.1435_58.peg

242. beta-glucuronidase reaction product export Gemfibrozil M1 (4-Ring Hydroxylated Metabolite)
   Gemfibrozil M1 (4-Ring Hydroxylated Metabolite) [cytosol] -> Gemfibrozil M1 (4-Ring Hydroxylated Metabolite) [extracellular space]

243. beta-glucuronidase reaction product export Gemfibrozil
   Gemfibrozil [cytosol] -> Gemfibrozil [extracellular space]

244. transport of D-Glucuronate glucuronide-thiomethyl-acetaminophen conjugate
   glucuronide-thiomethyl-acetaminophen conjugate [extracellular space] -> glucuronide-thiomethyl-acetaminophen conjugate [cytosol]
   Genes: 1105232.3.1435_58.peg

245. H2O Transport via Diffusion
   H2O [extracellular space] <-> H2O [cytosol]

246. Heme transport via ABC system, EC 3.6.3.41
   ATP [cytosol] + H2O [cytosol] + Protoheme [extracellular space] -> ADP [cytosol] + H+ [cytosol] + Protoheme [cytosol] + phosphate [cytosol]

247. Transport of L-Histidine by Y+ Transporter
   L-histidine [cytosol] <-> L-histidine [extracellular space]
   Genes: 1105232.3.459_16.peg

248. Hydroxymethylpyrimidine transport via ABC
   4-Amino-5-hydroxymethyl-2-methylpyrimidine [extracellular space] + ATP [cytosol] + H2O [cytosol] -> 4-Amino-5-hydroxymethyl-2-methylpyrimidine [cytosol] + ADP [cytosol] + H+ [cytosol] + phosphate [cytosol]
   Genes: 1105232.3.1296_29.peg or 1105232.3.1297_26.peg

249. transport of D-Glucuronate Hesperetin 3 7-Diglucuronide
   Hesperetin 3,7-Diglucuronide [extracellular space] -> Hesperetin 3,7-Diglucuronide [cytosol]
   Genes: 1105232.3.1435_58.peg

250. transport of D-Glucuronate Hesperetin 3-O-Glucuronide 7-Sulfate
   Hesperetin 3-O-Glucuronide 7-Sulfate [extracellular space] -> Hesperetin 3-O-Glucuronide 7-Sulfate [cytosol]
   Genes: 1105232.3.1435_58.peg

251. beta-glucuronidase reaction product export Hesperetin 3-O-Sulfate
   Hesperetin 3-O-Sulfate [cytosol] -> Hesperetin 3-O-Sulfate [extracellular space]

252. transport of D-Glucuronate Hesperetin 7-O-Glucuronide 3-Sulfate
   Hesperetin 7-O-Glucuronide 3-Sulfate [extracellular space] -> Hesperetin 7-O-Glucuronide 3-Sulfate [cytosol]
   Genes: 1105232.3.1435_58.peg

253. beta-glucuronidase reaction product export Hesperetin 7-O-Sulfate
   Hesperetin 7-O-Sulfate [cytosol] -> Hesperetin 7-O-Sulfate [extracellular space]

254. beta-glucuronidase reaction product export Hesperetin
   Hesperetin [cytosol] -> Hesperetin [extracellular space]

255. transport of D-Glucuronate ibuprofen acyl glucuronide
   ibuprofen acyl glucuronide [extracellular space] -> ibuprofen acyl glucuronide [cytosol]
   Genes: 1105232.3.1435_58.peg

256. beta-glucuronidase reaction product export ibuprofen-S
   ibuprofen-S [cytosol] -> ibuprofen-S [extracellular space]

257. L-isoleucine transport via ABC system
   ATP [cytosol] + H2O [cytosol] + L-isoleucine [extracellular space] -> ADP [cytosol] + H+ [cytosol] + L-isoleucine [cytosol] + phosphate [cytosol]
   Genes: 1105232.3.542_24.peg or 1105232.3.543_25.peg or 1105232.3.544_26.peg or 1105232.3.545_23.peg or 1105232.3.546_22.peg

258. L-isoleucine reversible transport via proton symport
   H+ [extracellular space] + L-isoleucine [extracellular space] <-> H+ [cytosol] + L-isoleucine [cytosol]
   Genes: SAG0101_RS118105 or SAG0101_RS118470

259. Transport of L-Isoleucine  via Sodium Symport
   L-isoleucine [extracellular space] + Sodium [extracellular space] -> L-isoleucine [cytosol] + Sodium [cytosol]
   Genes: 1105232.3.597_27.peg

260. transport of D-Glucuronate Indomethacin Glucuronide
   Indomethacin Glucuronide [extracellular space] -> Indomethacin Glucuronide [cytosol]
   Genes: 1105232.3.1435_58.peg

261. beta-glucuronidase reaction product export Indomethacin
   Indomethacin [cytosol] -> Indomethacin [extracellular space]

262. transport of D-Glucuronate Indanyl Glucuronide M1
   Indanyl Glucuronide M1 [extracellular space] -> Indanyl Glucuronide M1 [cytosol]
   Genes: 1105232.3.1435_58.peg

263. beta-glucuronidase reaction product export Indinavir
   Indinavir [cytosol] -> Indinavir [extracellular space]

264. transport of D-Glucuronate Isosorbide 5-Mononitrate 2-Beta-D-Glucuronide
   Isosorbide 5-Mononitrate 2-Beta-D-Glucuronide [extracellular space] -> Isosorbide 5-Mononitrate 2-Beta-D-Glucuronide [cytosol]
   Genes: 1105232.3.1435_58.peg

265. beta-glucuronidase reaction product export Isosorbide 5-Mononitrate
   Isosorbide 5-Mononitrate [cytosol] -> Isosorbide 5-Mononitrate [extracellular space]

266. transport of D-Glucuronate Ketoprofen Glucuronide
   Ketoprofen Glucuronide [extracellular space] -> Ketoprofen Glucuronide [cytosol]
   Genes: 1105232.3.1435_58.peg

267. beta-glucuronidase reaction product export Ketoprofen (2-(3-Benzoylphenyl)Propionic Acid)
   Ketoprofen (2-(3-Benzoylphenyl)Propionic Acid) [cytosol] -> Ketoprofen (2-(3-Benzoylphenyl)Propionic Acid) [extracellular space]

268. Lactose transport via PEP:Pyr PTS, EC 2.8.3.1
   Lactose [extracellular space] + Phosphoenolpyruvate [cytosol] -> Lactose 6-phosphate [cytosol] + Pyruvate [cytosol]
   Genes: SAG0101_RS120370 or SAG0101_RS120365 or SAG0101_RS120370

269. L-leucine transport via ABC system
   ATP [cytosol] + H2O [cytosol] + L-leucine [extracellular space] -> ADP [cytosol] + H+ [cytosol] + L-leucine [cytosol] + phosphate [cytosol]
   Genes: 1105232.3.542_24.peg or 1105232.3.543_25.peg or 1105232.3.544_26.peg or 1105232.3.545_23.peg or 1105232.3.546_22.peg

270. L-leucine reversible transport via proton symport
   H+ [extracellular space] + L-leucine [extracellular space] <-> H+ [cytosol] + L-leucine [cytosol]
   Genes: SAG0101_RS118105 or SAG0101_RS118470

271. Transport of L-Leucine via Sodium Symport
   L-leucine [extracellular space] + Sodium [extracellular space] -> L-leucine [cytosol] + Sodium [cytosol]
   Genes: 1105232.3.597_27.peg

272. beta-glucuronidase reaction product export Losartan-E3174/ losartan-M6
   Losartan-E3174/ losartan-M6 [cytosol] -> Losartan-E3174/ losartan-M6 [extracellular space]

273. transport of D-Glucuronate Losartan-N1-glucuronide
   Losartan-N1-glucuronide [extracellular space] -> Losartan-N1-glucuronide [cytosol]
   Genes: 1105232.3.1435_58.peg

274. transport of D-Glucuronate Losartan-M4 (glucuronide derivative)
   Losartan-M4 (glucuronide derivative) [extracellular space] -> Losartan-M4 (glucuronide derivative) [cytosol]
   Genes: 1105232.3.1435_58.peg

275. transport of D-Glucuronate Losartan-N2-glucuronide / Losartan-M7
   Losartan-N2-glucuronide / Losartan-M7 [extracellular space] -> Losartan-N2-glucuronide / Losartan-M7 [cytosol]
   Genes: 1105232.3.1435_58.peg

276. beta-glucuronidase reaction product export Losartan
   Losartan [cytosol] -> Losartan [extracellular space]

277. L-lysine reversible transport via proton symport
   H+ [extracellular space] + L-lysine [extracellular space] <-> H+ [cytosol] + L-lysine [cytosol]
   Genes: 1105232.3.2070_25.peg

278. L-Lactate Reversible Transport via Proton Symport
   H+ [extracellular space] + L-lactate [extracellular space] <-> H+ [cytosol] + L-lactate [cytosol]

279. maltohexaose transport via ABC system
   ATP [cytosol] + H2O [cytosol] + Maltohexaose [extracellular space] -> ADP [cytosol] + H+ [cytosol] + Maltohexaose [cytosol] + phosphate [cytosol]
   Genes: SAG0101_RS119445 or SAG0101_RS119440 or SAG0101_RS119450

280. Maltotriose transport via ABC system, EC 3.6.3
   ATP [cytosol] + H2O [cytosol] + maltotriose [extracellular space] -> ADP [cytosol] + H+ [cytosol] + maltotriose [cytosol] + phosphate [cytosol]
   Genes: SAG0101_RS119445 and unknown gene and SAG0101_RS119440 and SAG0101_RS119450

281. maltose transport via ABC system, EC 3.6.3.19
   ATP [cytosol] + H2O [cytosol] + Maltose [extracellular space] -> ADP [cytosol] + H+ [cytosol] + Maltose [cytosol] + phosphate [cytosol]
   Genes: (SAG0101_RS117525 and unknown genes or SAG0101_RS113235 or (SAG0101_RS119440 and SAG0101_RS119450 and SAG0101_RS119445)

282. maltose transport via PEP:Pyr PTS
   Maltose [extracellular space] + Phosphoenolpyruvate [cytosol] -> Maltose 6-phosphate [cytosol] + Pyruvate [cytosol]
   Genes: unknown gene and SAG0101_RS113395 and SAG0101_RS113395 and SAG0101_RS114720

283. mannotriose transport via ABC transporter
   ATP [cytosol] + H2O [cytosol] + mannotriose (beta-1,4) [extracellular space] -> ADP [cytosol] + H+ [cytosol] + mannotriose (beta-1,4) [cytosol] + phosphate [cytosol]

284. D-mannose transport via PEP:Pyr PTS
   D-Mannose [extracellular space] + Phosphoenolpyruvate [cytosol] -> D-Mannose 6-phosphate [cytosol] + Pyruvate [cytosol]
   Genes: (SAG0101_RS119120 or SAG0101_RS113345) or (SAG0101_RS119115 and SAG0101_RS119110 and SAG0101_RS114720 and SAG0101_RS119110 and unknown gene)

285. transport of D-Glucuronate Midazolam-glucuronide
   Midazolam-Glucuronide [extracellular space] -> Midazolam-Glucuronide [cytosol]
   Genes: 1105232.3.1435_58.peg

286. transport of D-Glucuronate Midazolam Glucuronide
   Midazolam Glucuronide [extracellular space] -> Midazolam Glucuronide [cytosol]
   Genes: 1105232.3.1435_58.peg

287. beta-glucuronidase reaction product export Midazolam
   Midazolam [cytosol] -> Midazolam [extracellular space]

288. L-methionyl-L-alanine transport via ABC system
   ATP [cytosol] + H2O [cytosol] + L-methionyl-L-alanine [extracellular space] -> ADP [cytosol] + H+ [cytosol] + L-methionyl-L-alanine [cytosol] + phosphate [cytosol]
   Genes: SAG0101_RS110960 or (SAG0101_RS118635 or SAG0101_RS110970) or (SAG0101_RS118640 or SAG0101_RS110965) or SAG0101_RS110980

289. D-methionine transport via ABC system
   ATP [cytosol] + H2O [cytosol] + D-Methionine [extracellular space] -> ADP [cytosol] + H+ [cytosol] + D-Methionine [cytosol] + phosphate [cytosol]
   Genes: (SAG0101_RS118080 or QOR44_RS03705 or SAG0101_RS115290 or SAG0101_RS114495) and unknown gene and (SAG0101_RS118095 or SAG0101_RS114490)

290. L-methionine S-oxide transport via ABC system
   ATP [cytosol] + H2O [cytosol] + L-Methionine Sulfoxide [extracellular space] -> ADP [cytosol] + H+ [cytosol] + L-Methionine Sulfoxide [cytosol] + phosphate [cytosol]
   Genes: (SAG0101_RS114495 or QOR44_RS03705 or SAG0101_RS118080 or SAG0101_RS115290) and unknown gene and (SAG0101_RS118095 or SAG0101_RS114490)

291. L-methionine R-oxide transport via ABC system
   ATP [cytosol] + H2O [cytosol] + L-methionine-R-sulfoxide [extracellular space] -> ADP [cytosol] + H+ [cytosol] + L-methionine-R-sulfoxide [cytosol] + phosphate [cytosol]
   Genes: (SAG0101_RS118095 or SAG0101_RS114490) and unknown gene and (SAG0101_RS114495 or SAG0101_RS115290 or SAG0101_RS118080 or QOR44_RS03705)

292. L-methionine transport via ABC system
   ATP [cytosol] + H2O [cytosol] + L-methionine [extracellular space] -> ADP [cytosol] + H+ [cytosol] + L-methionine [cytosol] + phosphate [cytosol]
   Genes: 1105232.3.1191_25.peg or 1105232.3.125_23.peg or 1105232.3.1355_25.peg or 1105232.3.1356_24.peg or 1105232.3.2017_23.peg or 1105232.3.593_28.peg or 1105232.3.594_27.peg or 1105232.3.595_26.peg or 1105232.3.600_23.peg or 1105232.3.891_23.peg or 1105232.3.909_23.peg

293. transport of D-Glucuronate Misonidazole Glucuronide
   Misonidazole Glucuronide [extracellular space] -> Misonidazole Glucuronide [cytosol]
   Genes: 1105232.3.1435_58.peg

294. beta-glucuronidase reaction product export Misonidazole
   Misonidazole [cytosol] -> Misonidazole [extracellular space]

295. Menaquinone secretion (menaquinone 7)
   Menaquinone 7 [extracellular space] -> Menaquinone 7 [cytosol]

296. mannitol transport via PEP:Pyr PTS
   D-Mannitol [extracellular space] + Phosphoenolpyruvate [cytosol] -> D-Mannitol 1-phosphate [cytosol] + Pyruvate [cytosol]
   Genes: SAG0101_RS114720 and unknown genes

297. manganese transport via ABC system, EC 3.6.3.35
   ATP [cytosol] + H2O [cytosol] + Mn2+ [extracellular space] -> ADP [cytosol] + H+ [cytosol] + Mn2+ [cytosol] + phosphate [cytosol]
   Genes: unknown gene and SAG0101_RS118580 and SAG0101_RS118570 and SAG0101_RS118575

298. manganese transport in via proton symport
   H+ [extracellular space] + Mn2+ [extracellular space] -> H+ [cytosol] + Mn2+ [cytosol]
   Genes: SAG0101_RS114350

299. transport of D-Glucuronate Morphine 3-Glucuronide
   Morphine 3-Glucuronide [extracellular space] -> Morphine 3-Glucuronide [cytosol]
   Genes: 1105232.3.1435_58.peg

300. transport of D-Glucuronate Morphine 6-Glucuronide
   Morphine 6-Glucuronide [extracellular space] -> Morphine 6-Glucuronide [cytosol]
   Genes: 1105232.3.1435_58.peg

301. beta-glucuronidase reaction product export Morphine
   Morphine [cytosol] -> Morphine [extracellular space]

302. transport of D-Glucuronate Metronidazole Beta-D-Glucuronide
   Metronidazole Beta-D-Glucuronide [extracellular space] -> Metronidazole Beta-D-Glucuronide [cytosol]
   Genes: 1105232.3.1435_58.peg

303. beta-glucuronidase reaction product export Metronidazole
   Metronidazole [cytosol] -> Metronidazole [extracellular space]

304. Nicotinic acid transport in via ABC transporter
   ATP [cytosol] + H2O [cytosol] + Nicotinate [extracellular space] -> ADP [cytosol] + H+ [cytosol] + Nicotinate [cytosol] + phosphate [cytosol]
   Genes: 1105232.3.565.peg

305. Sodium Proton Antiporter (H:Na Is 1:1)
   H+ [extracellular space] + Sodium [cytosol] <-> H+ [cytosol] + Sodium [extracellular space]
   Genes: (SAG0101_RS113080 or SAG0101_RS115265) or ((SAG0101_RS113080 or SAG0101_RS115265) and unknown gene)

306. Transport of Ammonium ion, EC 3.2.1.18
   Ammonium [extracellular space] <-> Ammonium [cytosol]

307. transport of D-Glucuronate Nisoldipine (M5) Glucuronide
   Nisoldipine (M5) Glucuronide [extracellular space] -> Nisoldipine (M5) Glucuronide [cytosol]
   Genes: 1105232.3.1435_58.peg

Subsystem: Transport, extracellular